One subsystem of AGORA2 Pseudomonas fragi A22, a genome-scale metabolic model of Pseudomonas fragi A22, version 2.01: 10 reactions and 10 genes.
Reactions are grouped by the subsystem they have in other AGORA2 strains.

1. N-Acetylglucosamine 2-Epimerase, EC 5.1.3.8
   N-acetyl-D-glucosamine <=> N-acetyl-D-mannosamine  (cytoplasm)
   Genes: O5G_RS0118075
   KEGG R01207; MetaNetX MNXR95247

2. UDP-N-acetyl-D-glucosamine 2-epimerase (Hydrolysis), EC 3.2.1.183, 5.1.3.14, 5.1.3.7
   H2O + UDP-N-acetyl-alpha-D-glucosamine(2-) <=> N-acetyl-D-mannosamine + H+ + UDP  (cytoplasm)
   Genes: O5G_RS0108840
   KEGG R00414; MetaNetX MNXR105025

3. N-Acetylglucosamine-6-Phosphate Deacetylase, EC 3.5.1.25
   N-acetyl-D-glucosamine 6-phosphate(2-) + H2O => Acetate + D-Glucosamine 6-phosphate  (cytoplasm)
   Genes: O5G_RS0106745
   Rhea 22939; KEGG R02059; MetaNetX MNXR95528

4. Glucosamine-6-Phosphate Deaminase, EC 3.5.99.6
   D-Glucosamine 6-phosphate + H2O => D-Fructose 6-phosphate + Ammonium  (cytoplasm)
   Genes: O5G_RS0106750
   Rhea 12175; KEGG R00765; MetaNetX MNXR99905

5. Glutamine-Fructose-6-Phosphate Transaminase, EC 2.6.1.16
   D-Fructose 6-phosphate + L-glutamine => D-Glucosamine 6-phosphate + L-glutamate  (cytoplasm)
   Genes: O5G_RS0115315
   MetaNetX MNXR100107

6. UDP-N-Acetylglucosamine Diphosphorylase, EC 2.7.7.23
   N-Acetyl-D-glucosamine 1-phosphate + H+ + UTP => Diphosphate + UDP-N-acetyl-alpha-D-glucosamine(2-)  (cytoplasm)
   Genes: O5G_RS0115325 and O5G_RS0115325
   MetaNetX MNXR105033

7. UDP-N-acetylglucosamine 2-epimerase, EC 5.1.3.14
   UDP-N-acetyl-alpha-D-glucosamine(2-) <=> UDP-N-acetyl-D-mannosamine  (cytoplasm)
   Genes: O5G_RS0108840
   MetaNetX MNXR55976

8. UDP-N-Acetylglucosamine 4-Epimerase, EC 5.1.3.7
   UDP-N-acetyl-alpha-D-glucosamine(2-) <=> UDP-N-acetyl-D-galactosamine(2-)  (cytoplasm)
   Genes: O5G_RS0100275 or O5G_RS0109235
   MetaNetX MNXR55978

9. UDP-N-acetylglucosamine acyltransferase, EC 2.3.1.129
   (R)-3-Hydroxytetradecanoyl-[acyl-carrier protein] + UDP-N-acetyl-alpha-D-glucosamine(2-) <=> acyl carrier protein + UDP-3-O-(3-hydroxytetradecanoyl)-N-acetylglucosamine  (cytoplasm)
   Genes: O5G_RS0106315
   MetaNetX MNXR38095

10. UDP-N-acetylglucosamine 1-carboxyvinyltransferase (EC 2.5.1.7)
   Phosphoenolpyruvate + UDP-N-acetyl-alpha-D-glucosamine(2-) <=> phosphate + UDP-N-acetyl-3-O-(1-carboxyvinyl)-D-glucosamine  (cytoplasm)
   Genes: O5G_RS0107285
   MetaNetX MNXR55980

Subsystem: Aminosugar metabolism